A KEGG organism pathway
Organism: Microcystis aeruginosa (Prokaryotes > Bacteria > Cyanobacteriota > Microcystis) (part 2 of 2)
Genes are placed on KEGG's reference pathway by orthology. The organism may not use every step.

Reaction sequence 13 (genes listed for only part of it):
Step 5: Adenosyl cobinamide phosphate => Adenosine-GDP-cobinamide. Adenosyl cobinamide phosphate + GTP <=> Adenosine-GDP-cobinamide + Diphosphate (R05222, EC 2.7.7.62). Catalysed by adenosylcobinamide kinase / adenosylcobinamide-phosphate guanylyltransferase: cobP.
Step 6: New starting compound: Dimethylbenzimidazole => N1-(5-Phospho-alpha-D-ribosyl)-5,6-dimethylbenzimidazole. Reaction R04148. No gene is listed for this step.
Step 7: N1-(5-Phospho-alpha-D-ribosyl)-5,6-dimethylbenzimidazole => alpha-Ribazole. Reaction R04594. No gene is listed for this step.
Step 8: Adenosine-GDP-cobinamide + alpha-Ribazole => Cobamide coenzyme. Cobamide coenzyme + GMP <=> Adenosine-GDP-cobinamide + alpha-Ribazole (R05223, EC 2.7.8.26). Catalysed by adenosylcobinamide-GDP ribazoletransferase: MAE_30240.

Reaction sequence 14 (genes listed for only part of it):
Step 1: Malonyl-[acyl-carrier protein] => Malonyl-[acp] methyl ester. Reaction R09543. No gene is listed for this step.
Step 2: Malonyl-[acp] methyl ester => 3-Ketoglutaryl-[acp] methyl ester. Malonyl-[acp] methyl ester + Malonyl-[acyl-carrier protein] <=> 3-Ketoglutaryl-[acp] methyl ester + CO2 + Acyl-carrier protein (R10115, EC 2.3.1.179). Catalysed by 3-oxoacyl-[acyl-carrier-protein] synthase II: MAE_14960, MAE_44840.
Step 3: 3-Ketoglutaryl-[acp] methyl ester => 3-Hydroxyglutaryl-[acp] methyl ester. 3-Ketoglutaryl-[acp] methyl ester + NADPH + H+ <=> 3-Hydroxyglutaryl-[acp] methyl ester + NADP+ (R10116, EC 1.1.1.100). Catalysed by 3-oxoacyl-[acyl-carrier protein] reductase: MAE_33900.
Step 4: 3-Hydroxyglutaryl-[acp] methyl ester => Enoylglutaryl-[acp] methyl ester. 3-Hydroxyglutaryl-[acp] methyl ester <=> Enoylglutaryl-[acp] methyl ester + H2O (R10117, EC 4.2.1.59). Catalysed by 3-hydroxyacyl-[acyl-carrier-protein] dehydratase: MAE_58190.
Step 5: Enoylglutaryl-[acp] methyl ester => Glutaryl-[acp] methyl ester. Enoylglutaryl-[acp] methyl ester + NADPH + H+ <=> Glutaryl-[acp] methyl ester + NADP+ (R10118, EC 1.3.1.10). Catalysed by enoyl-[acyl-carrier protein] reductase I: MAE_01820.
Step 6: Glutaryl-[acp] methyl ester => 3-Ketopimeloyl-[acp] methyl ester. Glutaryl-[acp] methyl ester + Malonyl-[acyl-carrier protein] <=> 3-Ketopimeloyl-[acp] methyl ester + CO2 + Acyl-carrier protein (R10119, EC 2.3.1.179). Catalysed by 3-oxoacyl-[acyl-carrier-protein] synthase II: MAE_14960, MAE_44840.
Step 7: 3-Ketopimeloyl-[acp] methyl ester => 3-Hydroxypimeloyl-[acp] methyl ester. 3-Ketopimeloyl-[acp] methyl ester + NADPH + H+ <=> 3-Hydroxypimeloyl-[acp] methyl ester + NADP+ (R10120, EC 1.1.1.100). Catalysed by 3-oxoacyl-[acyl-carrier protein] reductase: MAE_33900.
Step 8: 3-Hydroxypimeloyl-[acp] methyl ester => Enoylpimeloyl-[acp] methyl ester. 3-Hydroxypimeloyl-[acp] methyl ester <=> Enoylpimeloyl-[acp] methyl ester + H2O (R10121, EC 4.2.1.59). Catalysed by 3-hydroxyacyl-[acyl-carrier-protein] dehydratase: MAE_58190.
Step 9: Enoylpimeloyl-[acp] methyl ester => Pimeloyl-[acyl-carrier protein] methyl ester. Enoylpimeloyl-[acp] methyl ester + NADPH + H+ <=> Pimeloyl-[acyl-carrier protein] methyl ester + NADP+ (R10122, EC 1.3.1.10). Catalysed by enoyl-[acyl-carrier protein] reductase I: MAE_01820.
Step 10: Pimeloyl-[acyl-carrier protein] methyl ester => Pimeloyl-[acyl-carrier protein]. Reaction R09725. No gene is listed for this step.

Reaction sequence 15 (genes listed for only part of it):
Step 1: Chorismate <=> Isochorismate. Reaction R01717. No gene is listed for this step.
Step 2: Isochorismate => 2-Succinyl-5-enolpyruvyl-6-hydroxy-3-cyclohexene-1-carboxylate. Isochorismate + 2-Oxoglutarate <=> 2-Succinyl-5-enolpyruvyl-6-hydroxy-3-cyclohexene-1-carboxylate + CO2 (R08165, EC 2.2.1.9). Catalysed by 2-succinyl-5-enolpyruvyl-6-hydroxy-3-cyclohexene-1-carboxylate synthase: menD (MAE_26640).
Step 3: 2-Succinyl-5-enolpyruvyl-6-hydroxy-3-cyclohexene-1-carboxylate => (1R,6R)-6-Hydroxy-2-succinylcyclohexa-2,4-diene-1-carboxylate. Reaction R08166. No gene is listed for this step.
Step 4: (1R,6R)-6-Hydroxy-2-succinylcyclohexa-2,4-diene-1-carboxylate => 2-Succinylbenzoate. 2-Succinylbenzoate + H2O <=> (1R,6R)-6-Hydroxy-2-succinylcyclohexa-2,4-diene-1-carboxylate (R04031, EC 4.2.1.113). Catalysed by o-succinylbenzoate synthase: MAE_58420.
Step 5: 2-Succinylbenzoate => 2-Succinylbenzoyl-CoA. ATP + 2-Succinylbenzoate + CoA <=> AMP + Diphosphate + 2-Succinylbenzoyl-CoA (R04030, EC 6.2.1.26). Catalysed by o-succinylbenzoate---CoA ligase: menE (MAE_58410).
Step 6: 2-Succinylbenzoyl-CoA => 1,4-Dihydroxy-2-naphthoyl-CoA. 2-Succinylbenzoyl-CoA <=> 1,4-Dihydroxy-2-naphthoyl-CoA + H2O (R07263, EC 4.1.3.36). Catalysed by naphthoate synthase: menB (MAE_45860).
Step 7: 1,4-Dihydroxy-2-naphthoyl-CoA => 1,4-Dihydroxy-2-naphthoate. 1,4-Dihydroxy-2-naphthoyl-CoA + H2O <=> 1,4-Dihydroxy-2-naphthoate + CoA (R07262, EC 3.1.2.28). Catalysed by 1,4-dihydroxy-2-naphthoyl-CoA hydrolase: MAE_08510.
Step 8: 1,4-Dihydroxy-2-naphthoate => 2-Carboxy-1,4-naphthoquinone. Reaction R12254. No gene is listed for this step.
Step 9: 2-Carboxy-1,4-naphthoquinone + Phytyl diphosphate => 2-Phytyl-1,4-naphthoquinone. Phytyl diphosphate + 2-Carboxy-1,4-naphthoquinone <=> 2-Phytyl-1,4-naphthoquinone + Diphosphate + CO2 (R12255, EC 2.5.1.130). Catalysed by 2-carboxy-1,4-naphthoquinone phytyltransferase: menA (MAE_35650).
Step 10: 2-Phytyl-1,4-naphthoquinone => Demethylphylloquinol. 2-Phytyl-1,4-naphthoquinone + NADPH + H+ <=> Demethylphylloquinol + NADP+ (R11061, EC 1.6.5.12). Catalysed by demethylphylloquinone reductase: ndbB2 (MAE_42940), ndbB1 (MAE_62400).
Step 11: Demethylphylloquinol => Phylloquinol. Demethylphylloquinol + S-Adenosyl-L-methionine <=> Phylloquinol + S-Adenosyl-L-homocysteine (R04994, EC 2.1.1.329). Catalysed by demethylphylloquinol methyltransferase: ubiE (MAE_37840).

Reaction sequence 16:
Step 1: L-Glutamine => Carbamoyl phosphate. 2 ATP + L-Glutamine + HCO3- + H2O <=> 2 ADP + Orthophosphate + L-Glutamate + Carbamoyl phosphate (R00575, EC 6.3.5.5). Catalysed by carbamoyl-phosphate synthase large subunit: pyrA (MAE_50420); carbamoyl-phosphate synthase small subunit: MAE_28430.
Step 2: Carbamoyl phosphate => N-Carbamoyl-L-aspartate. Carbamoyl phosphate + L-Aspartate <=> Orthophosphate + N-Carbamoyl-L-aspartate (R01397, EC 2.1.3.2). Catalysed by aspartate carbamoyltransferase catalytic subunit: pyrB (MAE_40920).
Step 3: N-Carbamoyl-L-aspartate => (S)-Dihydroorotate. (S)-Dihydroorotate + H2O <=> N-Carbamoyl-L-aspartate (R01993, EC 3.5.2.3). Catalysed by dihydroorotase: pyrC (MAE_08280), MAE_14180.
Step 4: (S)-Dihydroorotate => Orotate. (S)-Dihydroorotate + Fumarate <=> Orotate + Succinate (R01867, EC 1.3.98.1). Catalysed by dihydroorotate dehydrogenase (fumarate): MAE_38150. Alternatively: (S)-Dihydroorotate + Quinone <=> Orotate + Hydroquinone (R01868, EC 1.3.5.2). Catalysed by dihydroorotate dehydrogenase: pyrD (MAE_15970).
Step 5: Orotate + 5-Phospho-alpha-D-ribose 1-diphosphate => Orotidine 5'-phosphate. Orotidine 5'-phosphate + Diphosphate <=> Orotate + 5-Phospho-alpha-D-ribose 1-diphosphate (R01870, EC 2.4.2.10). Catalysed by orotate phosphoribosyltransferase: MAE_56460; uridine monophosphate synthetase: MAE_28380.
Step 6: Orotidine 5'-phosphate => UMP. Orotidine 5'-phosphate <=> UMP + CO2 (R00965, EC 4.1.1.23). Catalysed by orotidine-5'-phosphate decarboxylase: pyrF (MAE_38350); uridine monophosphate synthetase: MAE_28380.

Reaction sequence 17 (genes listed for only part of it):
Step 1: Sulfur-carrier protein => Adenylyl-[sulfur-carrier protein]. Reaction R07459. No gene is listed for this step.
Step 2: Adenylyl-[sulfur-carrier protein] => Thiocarboxy-[sulfur-carrier protein]. Reaction R07461. No gene is listed for this step.
Step 3: New starting compound: L-Tyrosine => Iminoglycine. Reaction R10246. No gene is listed for this step.
Step 4: 1-Deoxy-D-xylulose 5-phosphate + Iminoglycine + Thiocarboxy-[sulfur-carrier protein] => 2-[(2R,5Z)-2-Carboxy-4-methylthiazol-5(2H)-ylidene]ethyl phosphate. 1-Deoxy-D-xylulose 5-phosphate + Iminoglycine + Thiocarboxy-[sulfur-carrier protein] <=> 2-[(2R,5Z)-2-Carboxy-4-methylthiazol-5(2H)-ylidene]ethyl phosphate + Sulfur-carrier protein + 2 H2O (R10247, EC 2.8.1.10). Catalysed by thiazole synthase: thiG (MAE_14750).
Step 5: 2-[(2R,5Z)-2-Carboxy-4-methylthiazol-5(2H)-ylidene]ethyl phosphate => 2-(2-Carboxy-4-methylthiazol-5-yl)ethyl phosphate. Reaction R09977. No gene is listed for this step.
Step 6: New starting compound: Aminoimidazole ribotide => 4-Amino-2-methyl-5-(phosphooxymethyl)pyrimidine. Aminoimidazole ribotide + S-Adenosyl-L-methionine <=> 4-Amino-2-methyl-5-(phosphooxymethyl)pyrimidine + 5'-Deoxyadenosine + L-Methionine + Formate + CO (R03472, EC 4.1.99.17). Catalysed by phosphomethylpyrimidine synthase: thiC (MAE_43400).
Step 7: 4-Amino-2-methyl-5-(phosphooxymethyl)pyrimidine => 4-Amino-5-hydroxymethyl-2-methylpyrimidine diphosphate. ATP + 4-Amino-2-methyl-5-(phosphooxymethyl)pyrimidine <=> ADP + 4-Amino-5-hydroxymethyl-2-methylpyrimidine diphosphate (R04509, EC 2.7.4.7). Catalysed by hydroxymethylpyrimidine/phosphomethylpyrimidine kinase: MAE_26430.
Step 8: 4-Amino-5-hydroxymethyl-2-methylpyrimidine diphosphate + 2-(2-Carboxy-4-methylthiazol-5-yl)ethyl phosphate => Thiamin monophosphate. 4-Amino-5-hydroxymethyl-2-methylpyrimidine diphosphate + 2-(2-Carboxy-4-methylthiazol-5-yl)ethyl phosphate <=> Thiamin monophosphate + Diphosphate + CO2 (R10712, EC 2.5.1.3). Catalysed by thiamine-phosphate pyrophosphorylase: thiE (MAE_42600).
Step 9: Thiamin monophosphate => Thiamin diphosphate. ATP + Thiamin monophosphate <=> ADP + Thiamin diphosphate (R00617, EC 2.7.4.16). Catalysed by thiamine-monophosphate kinase: MAE_53670.

Reaction sequence 18 (genes listed for only part of it):
Step 1: L-Valine <=> 3-Methyl-2-oxobutanoic acid. L-Valine + 2-Oxoglutarate <=> 3-Methyl-2-oxobutanoic acid + L-Glutamate (R01214, EC 2.6.1.42). Catalysed by branched-chain amino acid aminotransferase: MAE_39110.
Step 2: 3-Methyl-2-oxobutanoic acid => 2-Dehydropantoate. 5,10-Methylenetetrahydrofolate + 3-Methyl-2-oxobutanoic acid + H2O <=> Tetrahydrofolate + 2-Dehydropantoate (R01226, EC 2.1.2.11). Catalysed by 3-methyl-2-oxobutanoate hydroxymethyltransferase: panB (MAE_55420).
Step 3: 2-Dehydropantoate => (R)-Pantoate. Reaction R02472. No gene is listed for this step.
Step 4: New starting compound: L-Aspartate => beta-Alanine. L-Aspartate <=> beta-Alanine + CO2 (R00489, EC 4.1.1.11). Catalysed by aspartate 1-decarboxylase: panD (MAE_37200).
Step 5: (R)-Pantoate + beta-Alanine => Pantothenate. ATP + (R)-Pantoate + beta-Alanine <=> AMP + Diphosphate + Pantothenate (R02473, EC 6.3.2.1). Catalysed by pantoate ligase / CMP/dCMP kinase: panC (MAE_54350).

Reaction sequence 19 (genes listed for only part of it):
Step 1: Tetrahydrofolate => 5,10-Methylenetetrahydrofolate. 5,10-Methylenetetrahydrofolate + Glycine + H2O <=> Tetrahydrofolate + L-Serine (R00945, EC 2.1.2.1). Catalysed by glycine hydroxymethyltransferase: glyA (MAE_38800).
Step 2: 5,10-Methylenetetrahydrofolate <=> 5,10-Methenyltetrahydrofolate. 5,10-Methylenetetrahydrofolate + NADP+ <=> 5,10-Methenyltetrahydrofolate + NADPH (R01220, EC 1.5.1.5). Catalysed by methylenetetrahydrofolate dehydrogenase (NADP+) / methenyltetrahydrofolate cyclohydrolase: folD (MAE_46740).
Step 3: 5,10-Methenyltetrahydrofolate <=> 10-Formyltetrahydrofolate. 5,10-Methenyltetrahydrofolate + H2O <=> 10-Formyltetrahydrofolate + H+ (R01655, EC 3.5.4.9). Catalysed by methylenetetrahydrofolate dehydrogenase (NADP+) / methenyltetrahydrofolate cyclohydrolase: folD.
Step 4: 10-Formyltetrahydrofolate => Tetrahydrofolate. Reaction R00943. No gene is listed for this step.

Further reactions:
  Chorismate <=> 4-Hydroxybenzoate. 4-Hydroxybenzoate + Pyruvate <=> Chorismate (R01302, EC 4.1.3.40). Catalysed by chorismate lyase: MAE_08810.
  4-Hydroxybenzoate + all-trans-Polyprenyl diphosphate => 4-Hydroxy-3-polyprenylbenzoate. all-trans-Polyprenyl diphosphate + 4-Hydroxybenzoate <=> 4-Hydroxy-3-polyprenylbenzoate + Diphosphate (R05000, EC 2.5.1.39). Catalysed by 4-hydroxybenzoate polyprenyltransferase: MAE_06650.
  4-Hydroxy-3-polyprenylbenzoate => 2-Polyprenylphenol. 2-Polyprenylphenol + CO2 <=> 4-Hydroxy-3-polyprenylbenzoate (R04985, EC 4.1.1.98). Catalysed by 4-hydroxy-3-polyprenylbenzoate decarboxylase: MAE_11790; flavin prenyltransferase: ubiX (MAE_48090).
  2-Polyprenyl-6-methoxyphenol => 2-Methoxy-6-all-trans-polyprenyl-1,4-benzoquinol. 2-Polyprenyl-6-methoxyphenol + Oxygen <=> 2-Methoxy-6-all-trans-polyprenyl-1,4-benzoquinol + H2O (R12658, EC 1.14.13.-). Catalysed by 2-octaprenyl-6-methoxyphenol hydroxylase: MAE_24610.
  Coproporphyrin III => Fe-coproporphyrin III. Fe-coproporphyrin III + 2 H+ <=> Coproporphyrin III + Fe2+ (R11329, EC 4.99.1.9). Catalysed by protoporphyrin/coproporphyrin ferrochelatase: hemH.
  3-Methoxy-4-hydroxy-5-polyprenylbenzoate => 2-Polyprenyl-6-methoxyphenol. 3-Methoxy-4-hydroxy-5-polyprenylbenzoate <=> 2-Polyprenyl-6-methoxyphenol + CO2 (R08772, EC 4.1.1.130). Catalysed by 4-hydroxy-3-methoxy-5-polyprenylbenzoate decarboxylase: MAE_58170.
  D-Fructose 6-phosphate => D-Mannose 6-phosphate. D-Mannose 6-phosphate <=> D-Fructose 6-phosphate (R00772, EC 5.3.1.8). Catalysed by mannose-6-phosphate isomerase: MAE_36870, MAE_49020.
  D-Mannose 1-phosphate => GDP-mannose. GTP + D-Mannose 1-phosphate <=> Diphosphate + GDP-mannose (R00885, EC 2.7.7.13). Catalysed by mannose-1-phosphate guanylyltransferase: MAE_44870.
  7,8-Dihydroneopterin => 6-(Hydroxymethyl)-7,8-dihydropterin. 7,8-Dihydroneopterin <=> Glycolaldehyde + 6-(Hydroxymethyl)-7,8-dihydropterin (R03504, EC 4.1.2.25). Catalysed by 7,8-dihydroneopterin aldolase/epimerase/oxygenase: MAE_02910.
  6-(Hydroxymethyl)-7,8-dihydropterin => Dihydropteroate. 6-(Hydroxymethyl)-7,8-dihydropterin + 4-Aminobenzoate <=> Dihydropteroate + H2O (R03066, EC 2.5.1.15). Catalysed by dihydropteroate synthase: folP (MAE_06780).
  6-Hydroxymethyl-7,8-dihydropterin diphosphate => Dihydropteroate. 6-Hydroxymethyl-7,8-dihydropterin diphosphate + 4-Aminobenzoate <=> Diphosphate + Dihydropteroate (R03067, EC 2.5.1.15). Catalysed by dihydropteroate synthase: folP.
  Dihydropteroate => Dihydrofolate. ATP + Dihydropteroate + L-Glutamate <=> ADP + Orthophosphate + Dihydrofolate (R02237, EC 6.3.2.12, 6.3.2.17). Catalysed by dihydrofolate synthase / folylpolyglutamate synthase: folC (MAE_15990).
  D-Glucose 1-phosphate => UDP-glucose. UTP + D-Glucose 1-phosphate <=> Diphosphate + UDP-glucose (R00289, EC 2.7.7.9). Catalysed by UTP---glucose-1-phosphate uridylyltransferase: MAE_44870.
  UDP-glucose => UDP-glucuronate. UDP-glucose + H2O + 2 NAD+ <=> UDP-glucuronate + 2 NADH + 2 H+ (R00286, EC 1.1.1.22). Catalysed by UDPglucose 6-dehydrogenase: MAE_18150.
  3-Amino-2-oxopropyl phosphate => Pyridoxine phosphate. 3-Amino-2-oxopropyl phosphate + 1-Deoxy-D-xylulose 5-phosphate <=> Pyridoxine phosphate + Orthophosphate + 2 H2O (R05838, EC 2.6.99.2). Catalysed by pyridoxine 5-phosphate synthase: pdxJ (MAE_23925).
  Pyridoxine phosphate => Pyridoxal phosphate. Pyridoxine phosphate + Oxygen <=> Hydrogen peroxide + Pyridoxal phosphate (R00278, EC 1.4.3.5). Catalysed by pyridoxamine 5'-phosphate oxidase: pdxH (MAE_57790).
  5-Amino-6-(1-D-ribitylamino)uracil => 5-Amino-5-(4-hydroxybenzyl)-6-(D-ribitylimino)-5,6-dihydrouracil. 5-Amino-6-(1-D-ribitylamino)uracil + L-Tyrosine + S-Adenosyl-L-methionine <=> 5-Amino-5-(4-hydroxybenzyl)-6-(D-ribitylimino)-5,6-dihydrouracil + Iminoglycine + L-Methionine + 5'-Deoxyadenosine (R12161, EC 2.5.1.147). Catalysed by 5-amino-6-(D-ribitylamino)uracil---L-tyrosine 4-hydroxyphenyl transferase: MAE_44400.
  5-Amino-5-(4-hydroxybenzyl)-6-(D-ribitylimino)-5,6-dihydrouracil => 7,8-Didemethyl-8-hydroxy-5-deazariboflavin. 5-Amino-5-(4-hydroxybenzyl)-6-(D-ribitylimino)-5,6-dihydrouracil + S-Adenosyl-L-methionine <=> 7,8-Didemethyl-8-hydroxy-5-deazariboflavin + Ammonia + L-Methionine + 5'-Deoxyadenosine (R12162, EC 4.3.1.32). Catalysed by 7,8-didemethyl-8-hydroxy-5-deazariboflavin synthase: MAE_05370.
  7,8-Diaminononanoate => Dethiobiotin. ATP + 7,8-Diaminononanoate + CO2 <=> ADP + Orthophosphate + Dethiobiotin (R03182, EC 6.3.3.3). Catalysed by dethiobiotin synthetase: MAE_50720.
  (2R)-O-Phospho-3-sulfolactate => (2R)-3-Sulfolactate. (2R)-O-Phospho-3-sulfolactate + H2O <=> (2R)-3-Sulfolactate + Orthophosphate (R05789, EC 3.1.3.71). Catalysed by 2-phosphosulfolactate phosphatase: MAE_16000.
  3-Aminopropanal => beta-Alanine. 3-Aminopropanal + NAD+ + H2O <=> beta-Alanine + NADH + H+ (R00904, EC 1.2.1.3). Catalysed by aldehyde dehydrogenase (NAD+): MAE_01980.
  gamma-L-Glutamyl-L-cysteine => Glutathione. ATP + gamma-L-Glutamyl-L-cysteine + Glycine <=> ADP + Orthophosphate + Glutathione (R00497, EC 6.3.2.3). Catalysed by glutathione synthase: gshB (MAE_07270).
  2-Methyl-6-solanyl-1,4-benzoquinol => Plastoquinol-9. S-Adenosyl-L-methionine + 2-Methyl-6-solanyl-1,4-benzoquinol <=> S-Adenosyl-L-homocysteine + Plastoquinol-9 (R10709, EC 2.1.1.295). Catalysed by MPBQ/MSBQ methyltransferase: MAE_31670, MAE_59960.
  Chorismate => 4-Amino-4-deoxychorismate. Chorismate + L-Glutamine <=> 4-Amino-4-deoxychorismate + L-Glutamate (R01716, EC 2.6.1.85). Catalysed by para-aminobenzoate synthetase component I: trpE (MAE_18790).
  4-Amino-4-deoxychorismate => 4-Aminobenzoate. 4-Amino-4-deoxychorismate <=> 4-Aminobenzoate + Pyruvate (R05553, EC 4.1.3.38). Catalysed by 4-amino-4-deoxychorismate lyase: MAE_39050.
  Heme => Heme O. Heme + H2O + trans,trans-Farnesyl diphosphate <=> Heme O + Diphosphate (R07411, EC 2.5.1.141). Catalysed by heme o synthase: MAE_22910.
  Heme O => Heme A. Heme O + H2O + 2 Acceptor <=> Heme A + 2 Reduced acceptor (R07412, EC 1.17.99.9). Catalysed by heme a synthase: ctaA (MAE_22920).
  GTP => 7,8-Dihydroneopterin 3'-triphosphate. GTP + H2O <=> 7,8-Dihydroneopterin 3'-triphosphate + Formate (R00424, EC 3.5.4.16). Catalysed by GTP cyclohydrolase IA: folE (MAE_22860), folE (MAE_36030).
  7,8-Dihydroneopterin 3'-triphosphate => 6-Pyruvoyltetrahydropterin. 7,8-Dihydroneopterin 3'-triphosphate <=> 6-Pyruvoyltetrahydropterin + Triphosphate (R04286, EC 4.2.3.12). Catalysed by 6-pyruvoyltetrahydropterin/6-carboxytetrahydropterin synthase: MAE_12110.
  4-Methyl-5-(2-phosphooxyethyl)thiazole + 4-Amino-5-hydroxymethyl-2-methylpyrimidine diphosphate => Thiamin monophosphate. 4-Amino-5-hydroxymethyl-2-methylpyrimidine diphosphate + 4-Methyl-5-(2-phosphooxyethyl)thiazole <=> Diphosphate + Thiamin monophosphate (R03223, EC 2.5.1.3). Catalysed by thiamine-phosphate pyrophosphorylase: thiE.
  NAD+ => NADP+. ATP + NAD+ <=> ADP + NADP+ (R00104, EC 2.7.1.23). Catalysed by NAD+ kinase: MAE_06720, MAE_43430.
  Tetrahydrofolate <=> THF-L-glutamate. ATP + Tetrahydrofolate + L-Glutamate <=> ADP + Orthophosphate + THF-L-glutamate (R00942, EC 6.3.2.17). Catalysed by dihydrofolate synthase / folylpolyglutamate synthase: folC.
  Thiamine => 5-(2-Hydroxyethyl)-4-methylthiazole + 4-Amino-5-hydroxymethyl-2-methylpyrimidine. Thiamine + H2O <=> 4-Amino-5-hydroxymethyl-2-methylpyrimidine + 5-(2-Hydroxyethyl)-4-methylthiazole + H+ (R02133, EC 3.5.99.2). Catalysed by thiaminase (transcriptional activator TenA): MAE_47490.
  4-Amino-5-hydroxymethyl-2-methylpyrimidine => 4-Amino-2-methyl-5-(phosphooxymethyl)pyrimidine. ATP + 4-Amino-5-hydroxymethyl-2-methylpyrimidine <=> ADP + 4-Amino-2-methyl-5-(phosphooxymethyl)pyrimidine (R03471, EC 2.7.1.49). Catalysed by hydroxymethylpyrimidine/phosphomethylpyrimidine kinase: MAE_26430.
  Enzyme N6-(dihydrolipoyl)lysine <=> Enzyme N6-(lipoyl)lysine. Enzyme N6-(dihydrolipoyl)lysine + NAD+ <=> Enzyme N6-(lipoyl)lysine + NADH + H+ (R07618, EC 1.8.1.4). Catalysed by dihydrolipoyl dehydrogenase: MAE_50450.
  L-Methionine => S-Adenosyl-L-methionine. Orthophosphate + Diphosphate + S-Adenosyl-L-methionine <=> ATP + L-Methionine + H2O (R00177, EC 2.5.1.6). Catalysed by S-adenosylmethionine synthetase: MAE_45970.
  Cob(I)alamin => Cobamide coenzyme. ATP + Cob(I)alamin <=> Triphosphate + Cobamide coenzyme (R01492, EC 2.5.1.17). Catalysed by cob(I)alamin adenosyltransferase: cobO.
  3-(4-Hydroxyphenyl)pyruvate => Homogentisate. 3-(4-Hydroxyphenyl)pyruvate + Oxygen <=> Homogentisate + CO2 (R02521, EC 1.13.11.27). Catalysed by 4-hydroxyphenylpyruvate dioxygenase: MAE_17410.
  L-Cysteine => [Enzyme]-S-sulfanylcysteine. [Enzyme]-cysteine + L-Cysteine <=> [Enzyme]-S-sulfanylcysteine + L-Alanine (R07460, EC 2.8.1.7). Catalysed by cysteine desulfurase: MAE_14830, MAE_58390.
  Octanoic acid => [Lipoyl-carrier protein E2]-N6-octanoyl-L-lysine. ATP + Octanoic acid + Lipoyl-carrier protein E2 <=> [Lipoyl-carrier protein E2]-N6-octanoyl-L-lysine + AMP + Diphosphate (R12429, EC 6.3.1.20). Catalysed by lipoate---protein ligase: MAE_41170.
  THF-polyglutamate <=> THF-polyglutamate. ATP + THF-polyglutamate(n) + L-Glutamate <=> ADP + Orthophosphate + THF-polyglutamate(n+1) (R04241, EC 6.3.2.17). Catalysed by dihydrofolate synthase / folylpolyglutamate synthase: folC.

Other genes on the map:
  folK (MAE_05430): 2-amino-4-hydroxy-6-hydroxymethyldihydropteridine pyrophosphokinase [K00950; EC 2.7.6.3]

The pathway described above: Biosynthesis of cofactors - Microcystis aeruginosa
KEGG pathway mar01240

Modules complete in this genome:
  Tocopherol/tocotorienol biosynthesis, homogentisate + phytyl/geranylgeranyl-PP => tocopherol/tocotorienol (M00112)
  Adenine ribonucleotide biosynthesis, IMP => ADP,ATP (M00049)
  Pyrimidine ribonucleotide biosynthesis, UMP => UDP/UTP,CDP/CTP (M00052)
  NAD biosynthesis, aspartate => quinolinate => NAD (M00115)
  Coenzyme A biosynthesis, pantothenate => CoA (M00120)
  Heme biosynthesis, plants and bacteria, glutamate => heme (M00121)
  Lipoic acid biosynthesis, plants and bacteria, octanoyl-ACP => dihydrolipoyl-E2/H (M00881)
  Molybdenum cofactor biosynthesis, GTP => molybdenum cofactor (M00880)
  Biotin biosynthesis, BioU pathway, pimeloyl-ACP/CoA => biotin (M00950)
